Thiamine metabolism in Staphylococcus sp. SM3655
Subsystem of 2807625.3 (emmamglass/PATHGENN), a genome-scale metabolic model of Staphylococcus sp. SM3655. It holds 9 reactions and 12 genes.
The model file names no subsystems; reactions are grouped by the subsystem or pathway that their identifiers have in BiGG, VMH, KEGG or MetaCyc, so a group may be only a fragment of its pathway.
Gene identifiers with a prefix, such as suz:MS7_2108, appear to be sequence matches in KEGG and can belong to other species.

- 4-Methyl-5--2-hydroxyethyl-thiazole + ATP ⇌ 4-Methyl-5--2-phosphoethyl-thiazole + ADP + H+ in the cytosol. Hydroxyethylthiazole Kinase (EC 2.7.1.50), encoded by suz:MS7_2108.
- H+ + 4-Methyl-5--2-phosphoethyl-thiazole + 4-Amino-2-methyl-5-diphosphomethylpyrimidine ⇌ PPi + Thiamine phosphate in the cytosol. Tmp-Ppase (EC 2.5.1.3), encoded by sau:SA1894.
- Thiamine phosphate + H2O → Thiamin + Phosphate + H+ in the cytosol. Rxnqt-4191.D (EC 3.1.3.-, 3.1.3.100, 3.1.3.2), encoded by psuu:Psuf_007680 or suz:MS7_2632 or llm:llmg_1854 or mle:ML0791 or sau:SA1064.
- ATP + Thiamin ⇌ AMP + TPP + H+ in the cytosol. Thiamine Pyrophosphokinase (EC 2.7.6.2), encoded by sam:MW1106.
- TPP + H2O ⇌ Phosphate + H+ + Thiamine phosphate in the cytosol. Thiamin Diphosphate Phosphohydrolase (EC 3.6.1.15), encoded by psuu:Psuf_007680 or mle:ML0791 or sau:SA1064.
- ADP + Thiamine phosphate → ATP + Thiamin in the cytosol. ATP:thiamine phosphotransferase (EC 2.7.1.89), encoded by ooi:A6A10_01560.
- Toxopyrimidine + 4-Methyl-5--2-hydroxyethyl-thiazole → H2O + Thiamin in the cytosol. Thiamin Hydrolase (EC 3.5.99.2), encoded by sau:SA1897.
- ATP + Toxopyrimidine ⇌ ADP + H+ + 4-Amino-5-phosphomethyl-2-methylpyrimidine in the cytosol. Hydroxymethylpyrimidine Kinase (Phosphorylating) (EC 2.7.1.49), encoded by suz:MS7_2109 or vhr:AL538_20305.
- 4-Amino-5-phosphomethyl-2-methylpyrimidine + ATP ⇌ 4-Amino-2-methyl-5-diphosphomethylpyrimidine + ADP in the cytosol. Hydroxymethylpyrimidine Phosphokinase (EC 2.7.4.7), encoded by suz:MS7_2109 or vhr:AL538_20305.

Genes: psuu:Psuf_007680, suz:MS7_2632, llm:llmg_1854, mle:ML0791, sau:SA1064, suz:MS7_2108, ooi:A6A10_01560, sau:SA1897, suz:MS7_2109, vhr:AL538_20305, sau:SA1894, sam:MW1106